AGORA2 Bacillus cereus F837: Reactions with no subsystem
Organism: Bacillus cereus F837
29 reactions and 72 genes.

1. ATP synthase (four protons for one ATP), EC 3.6.3.14
   ADP [cytosol] + 4 H+ [extracellular space] + phosphate [cytosol] => ATP [cytosol] + H2O [cytosol] + 3 H+ [cytosol]
   Genes: BCF_RS26195 and BCF_RS26210 and unknown genes and (WP_000847211.1 or BCF_RS26190) and unknown gene and BCF_RS26205 and (BCF_RS04815 or BCF_RS26230 or BCF_RS23545 or BCF_RS16390) and BCF_RS26200

2. cytochrome oxidase bd (ubiquinol-8: 2 protons), EC 1.10.3.14
   2 H+ [cytosol] + 0.5 O2 [cytosol] + Ubiquinol-8 [cytosol] => H2O [cytosol] + 2 H+ [extracellular space] + Ubiquinone-8 [cytosol]
   Genes: ((BCF_RS19375 or BCF_RS25760 or BCF_RS09410 or BCF_RS23685) and (WP_000381950.1 or WP_001286162.1 or BCF_RS25755 or WP_000448879.1 or BCF_RS09405 or BCF_RS23680)) or (unknown gene and (BCF_RS22220 or WP_001053553.1) and unknown genes and BCF_RS09415 and unknown genes and BCF_RS09420)

3. menaquinol oxidase (7:2 protons), EC 1.10.3.12
   4 H+ [cytosol] + Menaquinol 7 [cytosol] + 0.5 O2 [cytosol] => H2O [cytosol] + 4 H+ [extracellular space] + Menaquinone 7 [cytosol]
   Genes: BCF_RS03570 and BCF_RS03565 and BCF_RS03560 and BCF_RS03555

4. Cytochrome-c reductase (menaquinol 7: 3 protons), EC 1.10.2.2
   2 Ferricytochrome c [cytosol] + H+ [cytosol] + Menaquinol 7 [cytosol] <=> 2 Ferrocytochrome C [cytosol] + 3 H+ [extracellular space] + Menaquinone 7 [cytosol]
   Genes: BCF_RS07600 and BCF_RS07595 and BCF_RS07590

5. cytochrome-c oxidase (2 protons), EC 1.9.3.1
   2 Ferrocytochrome C + 2 H+ + 0.5 O2 => 2 Ferricytochrome c + H2O  (cytosol)
   Genes: BCF_RS19195 or BCF_RS19180 or BCF_RS19190 or BCF_RS19185

6. cytochrome-c oxidase (H+/e- = 2), EC 1.9.3.1
   2 Ferrocytochrome C [cytosol] + 6 H+ [cytosol] + 0.5 O2 [cytosol] => 2 Ferricytochrome c [cytosol] + H2O [cytosol] + 4 H+ [extracellular space]
   Genes: BCF_RS19185 and BCF_RS19190 and BCF_RS19180 and BCF_RS19195

7. FMNH2-dependent monooxygenase, EC 1.14.14.5
   Reduced FMN + Isethionic acid + O2 => FMN + glycolaldehyde + H2O + H+ + Sulfite  (cytosol)
   Genes: BCF_RS14010 or WP_000422283.1

8. FMNH2-dependent monooxygenase (methanesulfonate), EC 1.14.14.34, 1.14.14.5, 1.14.14.
   Reduced FMN + methanesulfonate + O2 => formaldehyde + FMN + H2O + H+ + Sulfite  (cytosol)
   Genes: WP_000422283.1 or BCF_RS14010

9. FMNH2-dependent monooxygenase (ethanesulfonate)
   ethanesulfonate + Reduced FMN + O2 => Acetaldehyde + FMN + H2O + H+ + Sulfite  (cytosol)
   Genes: WP_000422283.1 or BCF_RS14010

10. FMNH2-dependent monooxygenase (butanesulfonate), EC 1.14.14.5
   butanesulfonate + Reduced FMN + O2 => Butanal + FMN + H2O + H+ + Sulfite  (cytosol)
   Genes: BCF_RS14010 or WP_000422283.1

11. FMN-dependent monooxygenase (hexanesulfonate)
   Reduced FMN + hexanesulfonate + O2 => FMN + H2O + H+ + hexanal + Sulfite  (cytosol)
   Genes: BCF_RS14010 or WP_000422283.1

12. FMNH2-dependent monooxygenase (sulfoacetate)
   Reduced FMN + O2 + sulfoacetate => FMN + glyoxylate + H2O + H+ + Sulfite  (cytosol)
   Genes: BCF_RS14010 or WP_000422283.1

13. Fe2 NAD oxidoreductase
   2 Fe2+ + H+ + NAD+ <=> 2 Fe3+ + NADH  (cytosol)
   Genes: BCF_RS24990 or BCF_RS09750

14. bio1
   0.0079397 10-Formyltetrahydrofolate + 0.0079397 2-Demethylmenaquinone 8 + 0.0079397 5-Methyltetrahydrofolate + 0.0079397 acyl carrier protein + 0.0018061 Peptidoglycan polymer (n subunits) + 0.0079397 Adenosylcobalamin + 0.0018061 Anteisoheptadecanoyllipoteichoic acid (n=24), linked, unsubstituted + 0.0018061 Anteisoheptadecanoyllipoteichoic acid (n=24), linked, N-acetyl-D-glucosamine + 0.0018061 Anteisoheptadecanoyllipoteichoic acid (n=24), linked, D-alanine substituted + 0.0018061 Anteisoheptadecanoyllipoteichoic acid (n=24), linked, glucose substituted + 0.26756 L-alanine + 0.0079397 S-Adenosyl-L-methionine + 0.1934 L-arginine + 0.14833 L-asparagine + 0.14833 L-aspartate + 41.2914 ATP + 0.0079397 calcium(2+) + 0.0079397 Chloride + 0.0085871 cardiolipin (tetraoctadecanoyl, n-C18:0) + 0.0085871 cardiolipin (14-methyl-hexadecanoyl, anteiso-C17) + 0.0085871 cardiolipin (15-methyl-hexadecanoyl, iso-C17) + 0.0079397 CoA + 0.0079397 Co2+ + 0.026124 CTP + 0.0079397 Cu2+ + 0.056954 L-cysteine + 0.017363 dATP + 0.0095146 dCTP + 0.0095146 dGTP + DNA replication + 0.017363 dTTP + 0.0079397 FAD + 0.0079397 Fe2+ + 0.0079397 Fe3+ + 0.261 L-glutamine + 0.261 L-glutamate + 0.40933 Glycine + 0.0018061 glycerol teichoic acid (n=45), linked, unsubstituted + 0.0018061 glycerol teichoic acid (n=45), linked, D-ala substituted + 0.0018061 glycerol teichoic acid (n=45), linked, glucose substituted + 0.0079397 Reduced glutathione + 0.042403 GTP + 41.257 H+ + 0.081948 L-histidine + 0.0018061 Isoheptadecanoyllipoteichoic acid (n=24), linked, unsubstituted + 0.0018061 Isoheptadecanoyllipoteichoic acid (n=24), linked, N-acetyl-D-glucosamine + 0.0018061 Isoheptadecanoyllipoteichoic acid (n=24), linked, D-alanine substituted + 0.0018061 Isoheptadecanoyllipoteichoic acid (n=24), linked, glucose substituted + 0.27043 L-isoleucine + 0.0079397 potassium + 0.34746 L-leucine + 0.3237 L-lysine + 0.1135 L-methionine + 0.0079397 magnesium + 0.0079397 Mn2+ + 0.0079397 Menaquinone 8 + 0.0079397 NAD+ + 0.0079397 NADP+ + 0.0085871 phosphatidylethanolamine (dioctadecanoyl, n-C18:0) + 0.0085871 Phosphatidylethanolamine (14-methyl-hexadecanoyl, anteiso-C17) + 0.0085871 Phosphatidylethanolamine (15-methyl-hexadecanoyl, iso-C17) + 0.0085871 Phosphatidylglycerol (dioctadecanoyl, n-C18:0) + 0.0085871 Phosphatidylglycerol (14-methyl-hexadecanoyl, anteiso-C17) + 0.0085871 Phosphatidylglycerol (15-methyl-hexadecanoyl, iso-C17) + 0.17619 L-phenylalanine + 0.0079397 Protoheme + 0.16103 L-proline + Protein biosynthesis + 0.0079397 Putrescine + 0.0079397 Pyridoxal 5-phosphate + 0.0079397 Ubiquinone-8 + 0.0079397 Riboflavin + RNA transcription + 0.21675 L-serine + 0.0079397 Siroheme + 0.0079397 sulfate + 0.0079397 Spermidine + 0.0018061 Stearoyllipoteichoic acid (n=24), linked, unsubstituted + 0.0018061 Stearoyllipoteichoic acid (n=24), linked, N-acetyl-D-glucosamine + 0.0018061 Stearoyllipoteichoic acid (n=24), linked, D-alanine substituted + 0.0018061 Stearoyllipoteichoic acid (n=24), linked, glucose substituted + 0.0018061 minor teichoic acid (acetylgalactosamine glucose phosphate, n=30) + 0.0079397 5,6,7,8-Tetrahydrofolate + 0.0079397 Thiamine diphosphate + 0.18684 L-threonine + 0.054496 L-tryptophan + 0.11104 L-tyrosine + 0.0018061 Undecaprenyl diphosphate + 0.001806 UDP-D-glucuronate + 0.028225 UTP + 0.30772 L-valine + 0.0079397 Zinc => 0.0072242 Peptidoglycan polymer (n-1 subunits) + 41.257 ADP + 0.0079397 apoprotein + Produced biomass + 0.0079397 Cobinamide + 0.0079397 5,6-Dimethylbenzimidazole + 45.354 H2O + 41.2491 phosphate + 0.1849 Diphosphate  (cytosol)

15. flavin reductase (NAD), EC 1.5.1.36, 1.5.1.41
   H+ + NADH + Riboflavin => NAD+ + Reduced riboflavin  (cytosol)
   Genes: BCF_RS20420

16. frdo, EC 1.18.1.2
   Reduced ferredoxin + NADP+ => Oxidized ferredoxin + H+ + NADPH  (cytosol)
   Genes: WP_000829779.1

17. hydrogenase (ubiquinone-8: 2 protons), EC 1.12.99.6
   Hydrogen [cytosol] + 2 H+ [cytosol] + Ubiquinone-8 [cytosol] => 2 H+ [extracellular space] + Ubiquinol-8 [cytosol]
   Genes: (BCF_RS09405 or BCF_RS25755 or WP_000448879.1 or BCF_RS23680 or WP_001286162.1 or WP_000381950.1) and unknown genes

18. NADH dehydrogenase (ubiquinone-8 ), EC 1.6.5.3
   H+ + NADH + Ubiquinone-8 => NAD+ + Ubiquinol-8  (cytosol)
   Genes: (WP_000682075.1 or WP_000856618.1 or BCF_RS06210 or WP_000950455.1 or BCF_RS24320 or BCF_RS24375 or WP_000950434.1 or BCF_RS25080 or WP_000215914.1 or WP_001110219.1) or BCF_RS15225

19. NADH dehydrogenase (ubiquinone-8 & 3.5 protons), EC 1.6.5.3
   4.5 H+ [cytosol] + NADH [cytosol] + Ubiquinone-8 [cytosol] => 3.5 H+ [extracellular space] + NAD+ [cytosol] + Ubiquinol-8 [cytosol]
   Genes: WP_001175512.1 or (BCF_RS26125 and BCF_RS26120 and BCF_RS26135 and BCF_RS26155 and BCF_RS26130 and BCF_RS26150 and BCF_RS26140 and BCF_RS26170 and unknown gene and BCF_RS26160 and BCF_RS26165 and BCF_RS26145 and unknown genes

20. NADH dehydrogenase (demethylmenaquinone-8 & 2.8 protons), EC 1.6.5.3
   2-Demethylmenaquinone 8 [cytosol] + 3.8 H+ [cytosol] + NADH [cytosol] => 2-Demethylmenaquinol 8 [cytosol] + 2.8 H+ [extracellular space] + NAD+ [cytosol]
   Genes: WP_001175512.1

21. NADH dehydrogenase (demethylmenaquinone-8 & 0 protons), EC 1.6.5.3
   2-Demethylmenaquinone 8 + H+ + NADH => 2-Demethylmenaquinol 8 + NAD+  (cytosol)
   Genes: (WP_000950434.1 or WP_001110219.1 or WP_000215914.1 or BCF_RS25080 or WP_000856618.1 or BCF_RS06210 or WP_000682075.1 or BCF_RS24375 or BCF_RS24320 or WP_000950455.1) or BCF_RS15225

22. Nitrate reductase (Ubiquinol-8), EC 1.7.99.4
   2 H+ [cytosol] + Nitrate [cytosol] + Ubiquinol-8 [cytosol] => H2O [cytosol] + 2 H+ [extracellular space] + Nitrite [cytosol] + Ubiquinone-8 [cytosol]
   Genes: BCF_RS10350 and BCF_RS10355 and BCF_RS10345 and BCF_RS10360

23. nitrite Reductase (NADH), EC 1.7.1.15
   5 H+ + 3 NADH + Nitrite => 2 H2O + 3 NAD+ + Ammonium  (cytosol)
   Genes: unknown gene and BCF_RS10420 and BCF_RS10425

24. Nitrite reductase (NADP), EC 1.7.1.4
   5 H+ + 3 NADPH + Nitrite => 2 H2O + 3 NADP+ + Ammonium  (cytosol)
   Genes: BCF_RS10425 or BCF_RS10420

25. sn-glycerol 3-phosphate:quinone oxidoreductase
   Glycerol 3-phosphate + Chinone <=> Dihydroxyacetone phosphate + Hydroquinone  (cytosol)
   Genes: WP_000672813.1 or WP_000161777.1

26. cytochrome oxidase bd (menaquinol-8: 2 protons), EC 1.10.3.12
   2 H+ [cytosol] + Menaquinol 8 [cytosol] + 0.5 O2 [cytosol] => H2O [cytosol] + 2 H+ [extracellular space] + Menaquinone 8 [cytosol]
   Genes: (BCF_RS23680 or BCF_RS25755 or WP_000448879.1 or BCF_RS09405 or WP_000381950.1 or WP_001286162.1) or (BCF_RS19375 or BCF_RS25760 or BCF_RS23685 or BCF_RS09410) or (WP_001053553.1 or BCF_RS22220)

27. NADH dehydrogenase (menaquinone-8 & 0 protons), EC 1.6.5.3
   H+ + Menaquinone 8 + NADH => Menaquinol 8 + NAD+  (cytosol)
   Genes: (WP_000950455.1 or BCF_RS24320 or BCF_RS24375 or WP_000682075.1 or BCF_RS06210 or WP_000856618.1 or BCF_RS25080 or WP_000215914.1 or WP_001110219.1 or WP_000950434.1) or BCF_RS15225

28. Nitrate reductase (Menaquinol-8), EC 1.7.99.4
   2 H+ [cytosol] + Menaquinol 8 [cytosol] + Nitrate [cytosol] => H2O [cytosol] + 2 H+ [extracellular space] + Menaquinone 8 [cytosol] + Nitrite [cytosol]
   Genes: BCF_RS10425 or (BCF_RS10350 and BCF_RS10355 and BCF_RS10360 and BCF_RS10345)

29. NADH dehydrogenase (menaquinone-8 & 2 protons), EC 1.6.5.3
   3 H+ [cytosol] + Menaquinone 8 [cytosol] + NADH [cytosol] => 2 H+ [extracellular space] + Menaquinol 8 [cytosol] + NAD+ [cytosol]
   Genes: WP_001175512.1